One subsystem of SRR9222338.asm1 (Gibbons-Lab/2021_microbiome_course_data), a genome-scale metabolic model of an organism or community that the file does not name: 6 reactions and 1 gene.
The model file names no subsystems; reactions are grouped by the subsystem or pathway that their identifiers have in BiGG, VMH, KEGG or MetaCyc, so a group may be only a fragment of its pathway.

- 2-Hydroxyhepta-2-4-dienedioate + H2O -> 4-Hydroxy-2-ketopimelate in the cytosol. 2hh24dd hydratase, encoded by k79_777_2.
- 4-Hydroxy-2-ketopimelate -> Pyruvate + Succinic semialdehyde in the cytosol. 4h2kpi Lyase (EC 4.1.2.52), no gene assigned.
- 4-Hydroxyphenylacetate + H+ + NADH + O2 -> 3-4-Dihydroxyphenylacetate + H2O + NAD+ in the cytosol. 4 hydroxyphenylacetate 3 monooxygenase nadh (EC 1.14.14.9), no gene assigned.
- 3-4-Dihydroxyphenylacetate + O2 -> 2-Hydroxy-5-carboxymethylmuconate-Semialdehyde + H+ in the cytosol. 3 4 dihydroxyphenylacetate 2 3 dioxygenase (EC 1.13.11.15), no gene assigned.
- 2-Hydroxy-5-carboxymethylmuconate-Semialdehyde + H2O + NAD+ -> 5-Carboxymethyl-2-hydroxymuconate + 2 H+ + NADH in the cytosol. 4 carboxy 2 hydroxymuconate 6 semialdehyde dehydrogenase (EC 1.1.1.312, 1.2.1.60), no gene assigned.
- 5-Carboxymethyl-2-hydroxymuconate -> 5-Carboxy-2-oxohept-3-enedioate in the cytosol. 5 carboxymethyl 2 hydroxymuconate delta isomerase (EC 5.3.3.10), no gene assigned.

Subsystem: 4 hydroxyphenylacetate catabolism